Glycerolipid metabolism in Lactococcus lactis subsp. cremoris (strain MG1363)
Subsystem of Path2Models BMID000000141511, a genome-scale metabolic model of Lactococcus lactis subsp. cremoris (strain MG1363). It holds 8 reactions and 8 genes.
The model assigns no subsystems; reactions are grouped by the KEGG pathway of their KEGG reaction, so a group may be only a fragment of its pathway. Arrows are two-way because the pipeline did not curate directions.

reaction | equation | compartment | EC | gene rule | PMID
MNXR57071_i: UDPglucose:1,2-diacylglycerol 3-D-glucosyltransferase | H(+) + UDP + 3-D-Glucosyl-1,2-diacylglycerol <=> UDP-D-glucose(2-) + 1,2-diacyl-sn-glycerol | intracellular | 2.4.1.157 | llmg_2421 | -
MNXR1417_i: ATP:1,2-diacylglycerol 3-phosphotransferase | H(+) + a 1,2-diacylglycerol-3-phosphate + ADP <=> ATP + 1,2-diacyl-sn-glycerol | intracellular | 2.7.1.107 | llmg_1486 | -
MNXR4097_i: 1,2-diacyl-sn-glycerol 3-phosphate phosphohydrolase | 1,2-diacyl-sn-glycerol + phosphate <=> a 1,2-diacylglycerol-3-phosphate + H2O | intracellular | 3.1.3.4, 3.1.3.81 | llmg_1486 | -
MNXR7806_i: acyl-CoA:1-acyl-sn-glycerol-3-phosphate 2-O-acyltransferase | a 1,2-diacylglycerol-3-phosphate + CoA <=> 1-acyl-sn-glycerol 3-phosphate + acyl-CoA | intracellular | 2.3.1.51 | llmg_0119 | -
MNXR6027_i: acyl-CoA:sn-glycerol-3-phosphate 1-O-acyltransferase | CoA + 1-acyl-sn-glycerol 3-phosphate <=> acyl-CoA + sn-glycerol 3-phosphate(2-) | intracellular | 2.3.1.15 | llmg_0083 or llmg_1540 | -
MNXR2771_i: ATP:glycerol 3-phosphotransferase | H(+) + sn-glycerol 3-phosphate(2-) + ADP <=> ATP + alditol | intracellular | 2.7.1.30 | llmg_1099 | -
MNXR2452_i: sn-glycerol-3-phosphate phosphohydrolase | H2O + sn-glycerol 3-phosphate(2-) <=> alditol + phosphate | intracellular | 3.1.3.21 | llmg_1099 | -
MNXR1537_i: ATP:glycerone phosphotransferase | H(+) + ADP + glycerone phosphate <=> ATP + glycerone | intracellular | 2.7.1.29 | llmg_0255 or llmg_0257 | -